One subsystem of Bacillus subtilis 168 iYO844; starch-helper test configuration (mifne/co-cultivation-metabolic-atlas), a genome-scale metabolic model of Bacillus subtilis subsp. subtilis str. 168: 189 reactions and 184 genes.
The model file names no subsystems; reactions are grouped by the subsystem or pathway that their identifiers have in BiGG, VMH, KEGG or MetaCyc, so a group may be only a fragment of its pathway.

reaction | equation | compartment | EC | gene rule | PMID
3  UMP transport in via proton symport | 3 UMP [extracellular space] + H+ [extracellular space] <-> 3 UMP [cytosol] + H+ [cytosol] | several | - | - | -
5 Methylthio D ribose transport inout via proton symport | 5-Methylthio-D-ribose [extracellular space] + H+ [extracellular space] <-> 5-Methylthio-D-ribose [cytosol] + H+ [cytosol] | several | - | - | -
6 Phospho D gluconate transport inout via proton symport | 6-Phospho-D-gluconate [extracellular space] + H+ [extracellular space] <-> 6-Phospho-D-gluconate [cytosol] + H+ [cytosol] | several | - | - | -
2  hydroxymethyl phenol transport inout via proton symport | 2 Hydroxymethyl phenol [extracellular space] + H+ [extracellular space] <-> 2 Hydroxymethyl phenol [cytosol] + H+ [cytosol] | several | - | - | -
2 Phosphoglycolate transport inout via proton symport | 2-Phosphoglycolate [extracellular space] + H+ [extracellular space] <-> 2-Phosphoglycolate [cytosol] + H+ [cytosol] | several | - | - | -
3  AMP transport inout via proton symport | 3 AMP [extracellular space] + H+ [extracellular space] <-> 3 AMP [cytosol] + H+ [cytosol] | several | - | - | -
3  CMP transport in via proton symport | 3 CMP [extracellular space] + H+ [extracellular space] <-> 3 CMP [cytosol] + H+ [cytosol] | several | - | - | -
Guanosine 3  phsophate transport inout via proton symport | Guanosine 3 phosphate [extracellular space] + H+ [extracellular space] <-> Guanosine 3 phosphate [cytosol] + H+ [cytosol] | several | - | - | -
L arabinitol transport via passive diffusion | L Arabinitol [extracellular space] <-> L Arabinitol [cytosol] | several | - | - | -
Fructose 6 phosphate transport via phosphate antiport | D-Fructose 6-phosphate [extracellular space] + 2 Phosphate [cytosol] -> D-Fructose 6-phosphate [cytosol] + 2 Phosphate [extracellular space] | several | - | - | -
L phenylalanine reversible transport via proton symport | H+ [extracellular space] + L-Phenylalanine [extracellular space] <-> H+ [cytosol] + L-Phenylalanine [cytosol] | several | - | - | -
3 aminobutyrate transport in via proton symport | 3 aminobutanoic acid [extracellular space] + H+ [extracellular space] -> 3 aminobutanoic acid [cytosol] + H+ [cytosol] | several | - | gabP | -
Iron (II) transport via ABC system | ATP [cytosol] + Fe2+ [extracellular space] + H2O [cytosol] -> ADP [cytosol] + Fe2+ [cytosol] + H+ [cytosol] + Phosphate [cytosol] | several | - | feuA and feuB and feuC | -
N acetyl D mannosamine proton symport | N-Acetyl-D-mannosamine [extracellular space] + H+ [extracellular space] -> N-Acetyl-D-mannosamine [cytosol] + H+ [cytosol] | several | - | - | -
AMP transport inout via proton symport | AMP [extracellular space] + H+ [extracellular space] <-> AMP [cytosol] + H+ [cytosol] | several | - | - | -
L arginine phosphate transport inout via proton symport | L Arginine phosphate [extracellular space] + H+ [extracellular space] <-> L Arginine phosphate [cytosol] + H+ [cytosol] | several | - | - | -
Adenosine transport in via proton symport | Adenosine [extracellular space] + H+ [extracellular space] <-> Adenosine [cytosol] + H+ [cytosol] | several | - | yxlA | -
Antimonite  transporter via uniport | Antimonite Sb [cytosol] -> Antimonite Sb [extracellular space] | several | - | arsB | -
L-arabinose transport via ABC system | L-Arabinose [extracellular space] + ATP [cytosol] + H2O [cytosol] -> ADP [cytosol] + L-Arabinose [cytosol] + H+ [cytosol] + Phosphate [cytosol] | several | 3.6.3.17 | araN and araP and araQ | -
L-arabinose transport via proton symport | L-Arabinose [extracellular space] + H+ [extracellular space] -> L-Arabinose [cytosol] + H+ [cytosol] | several | - | araE | -
L asparagine reversible transport via proton symport | L-Asparagine [extracellular space] + H+ [extracellular space] -> L-Asparagine [cytosol] + H+ [cytosol] | several | - | - | -
L aspartate reversible transport via proton symport | L-Aspartate [extracellular space] + H+ [extracellular space] -> L-Aspartate [cytosol] + H+ [cytosol] | several | - | - | -
Butanediol transport inout via proton symport | R R 2 3 Butanediol [extracellular space] + H+ [extracellular space] <-> R R 2 3 Butanediol [cytosol] + H+ [cytosol] | several | - | - | -
Citrulline reversible transport via proton symport | L-Citrulline [extracellular space] + H+ [extracellular space] -> L-Citrulline [cytosol] + H+ [cytosol] | several | - | - | -
CMP transport inout via proton symport | CMP [extracellular space] + H+ [extracellular space] <-> CMP [cytosol] + H+ [cytosol] | several | - | - | -
D-alanine transport via proton symport | D-Alanine [extracellular space] + H+ [extracellular space] -> D-Alanine [cytosol] + H+ [cytosol] | several | - | alaP or glnT or alsT | -
Arsenate transporter | Arsenate AsHO4 [cytosol] -> Arsenate AsHO4 [extracellular space] | several | - | arsB | -
Arsenite transporter via uniport | Arsenite AsH3O3 [cytosol] -> Arsenite AsH3O3 [extracellular space] | several | - | ywrK or arsF or arsB | -
Arsenobetaine transport in via ABC system | ARSENOBETAINE C5H11AsO2 [extracellular space] + ATP [cytosol] + H2O [cytosol] -> ADP [cytosol] + ARSENOBETAINE C5H11AsO2 [cytosol] + H+ [cytosol] + Phosphate [cytosol] | several | - | (opuCA and opuCB and opuCC and opuCD) or (opuAA and opuAB and opuAC) | -
Cys Gly transport in via symport | Cys Gly [extracellular space] + H+ [extracellular space] -> Cys Gly [cytosol] + H+ [cytosol] | several | - | - | -
L cystine transport via ABC system | ATP [cytosol] + L-Cystathionine [extracellular space] + H2O [cytosol] -> ADP [cytosol] + L-Cystathionine [cytosol] + H+ [cytosol] + Phosphate [cytosol] | several | - | - | -
Arsenobetaine transport in via proton symport | ARSENOBETAINE C5H11AsO2 [extracellular space] + H+ [extracellular space] -> ARSENOBETAINE C5H11AsO2 [cytosol] + H+ [cytosol] | several | - | opuD | -
L-cysteine transport via ABC system | ATP [cytosol] + L-Cysteine [extracellular space] + H2O [cytosol] -> ADP [cytosol] + L-Cysteine [cytosol] + H+ [cytosol] + Phosphate [cytosol] | several | 3.6.3.21 | - | -
Dextrin transport in via proton symport | Dextrin [extracellular space] + H+ [extracellular space] -> Dextrin [cytosol] + H+ [cytosol] | several | - | - | -
Dihydroxyacetone transport via facilitated diffusion | Dihydroxyacetone [extracellular space] <-> Dihydroxyacetone [cytosol] | several | - | - | -
Bile acid transport in via sodium symport | Bile acid [extracellular space] + Sodium [extracellular space] -> Bile acid [cytosol] + Sodium [cytosol] | several | - | yocS | -
L-carnitine transport via ABC system | ATP [cytosol] + L-Carnitine [extracellular space] + H2O [cytosol] -> ADP [cytosol] + L-Carnitine [cytosol] + H+ [cytosol] + Phosphate [cytosol] | several | - | opuCA and opuCB and opuCC and opuCD | -
Chromate transport out via proton antiport | Chromate [cytosol] + H+ [extracellular space] -> Chromate [extracellular space] + H+ [cytosol] | several | - | chrB or chrA | -
Butanesulfonate transport via ABC system | ATP [cytosol] + Butanesulfonate [extracellular space] + H2O [cytosol] -> ADP [cytosol] + Butanesulfonate [cytosol] + H+ [cytosol] + Phosphate [cytosol] | several | - | ssuA and ssuB and ssuC | -
Cobalamin uptake in via ABC transport | ATP [cytosol] + Cob II alamin C62H88CoN13O14P [extracellular space] + H2O [cytosol] -> ADP [cytosol] + Cob II alamin C62H88CoN13O14P [cytosol] + H+ [cytosol] + Phosphate [cytosol] | several | - | yvrA and yvrB and yvrC | -
Cadminum transport out via antiport | Cadmium [cytosol] + H+ [extracellular space] + Potassium [extracellular space] -> Cadmium [extracellular space] + H+ [cytosol] + Potassium [cytosol] | several | - | czcD | -
Potassium transport via uniport (facilitated diffusion) | Potassium [extracellular space] <-> Potassium [cytosol] | several | - | kbfO | -
Djenkolate transporter via ABC system | ATP [cytosol] + Djenkolate [extracellular space] + H2O [cytosol] -> ADP [cytosol] + Djenkolate [cytosol] + H+ [cytosol] + Phosphate [cytosol] | several | - | - | -
Cadmium transport out via ABC system | ATP [cytosol] + Cadmium [cytosol] + H2O [cytosol] -> ADP [cytosol] + Cadmium [extracellular space] + H+ [cytosol] + Phosphate [cytosol] | several | 3.6.3.46, 3.6.3.3 | pfeT or cadA | -
DTMP transport inout via proton symport | DTMP [extracellular space] + H+ [extracellular space] <-> DTMP [cytosol] + H+ [cytosol] | several | - | - | -
Citrate transport in via Mn complex | Citrate [extracellular space] + H+ [extracellular space] + Manganese [extracellular space] -> Citrate [cytosol] + H+ [cytosol] + Manganese [cytosol] | several | - | citM | -
Citrate transport in via Ni complex | Citrate [extracellular space] + H+ [extracellular space] + Nickel [extracellular space] -> Citrate [cytosol] + H+ [cytosol] + Nickel [cytosol] | several | - | citM | -
Copper export via ATPase | ATP [cytosol] + Copper [cytosol] + H2O [cytosol] -> ADP [cytosol] + Copper [extracellular space] + H+ [cytosol] + Phosphate [cytosol] | several | 3.6.3.4 | copA or cutJ | -
Citrate transport in via Co complex | Citrate [extracellular space] + Co2+ [extracellular space] + H+ [extracellular space] -> Citrate [cytosol] + Co2+ [cytosol] + H+ [cytosol] | several | - | citM | -
Folate transport via proton simport | Folate [extracellular space] + H+ [extracellular space] <-> Folate [cytosol] + H+ [cytosol] | several | - | - | -
Ethanol transport out via proton antiport | Ethanol [cytosol] + H+ [extracellular space] -> Ethanol [extracellular space] + H+ [cytosol] | several | - | - | -
Glucose 1 phosphate transport via phosphate antiport | D-Glucose 1-phosphate [extracellular space] + 2 Phosphate [cytosol] -> D-Glucose 1-phosphate [cytosol] + 2 Phosphate [extracellular space] | several | - | - | -
Glucose-6-phosphate transport via phosphate antiport | D-Glucose 6-phosphate [extracellular space] + 2 Phosphate [cytosol] -> D-Glucose 6-phosphate [cytosol] + 2 Phosphate [extracellular space] | several | - | - | -
D galactose transport in via proton symport | D-Galactose [extracellular space] + H+ [extracellular space] -> D-Galactose [cytosol] + H+ [cytosol] | several | - | araE | -
Ethanesulfonate transport via ABC system | ATP [cytosol] + Ethanesulfonate [extracellular space] + H2O [cytosol] -> ADP [cytosol] + Ethanesulfonate [cytosol] + H+ [cytosol] + Phosphate [cytosol] | several | - | ssuA and ssuB and ssuC | -
Gamma butyrobetaine transport in via ABC system | ATP [cytosol] + Gamma-butyrobetaine [extracellular space] + H2O [cytosol] -> ADP [cytosol] + Gamma-butyrobetaine [cytosol] + H+ [cytosol] + Phosphate [cytosol] | several | - | opuCA and opuCB and opuCC and opuCD | -
Glyoxylate transport in via proton symport | Glyoxylate [extracellular space] + H+ [extracellular space] -> Glyoxylate [cytosol] + H+ [cytosol] | several | - | - | -
Glycogen transport in | Glycogen [extracellular space] -> Glycogen [cytosol] | several | - | - | -
Ferric iron uptake, plasma membrane | Iron (Fe3+) [extracellular space] -> Iron (Fe3+) [cytosol] | several | - | efeU and efeM and efeB | -
Iron  III  dicitrate transport via ABC system | ATP [cytosol] + 2 Citrate [extracellular space] + Iron (Fe3+) [extracellular space] + H2O [cytosol] -> ADP [cytosol] + 2 Citrate [cytosol] + Iron (Fe3+) [cytosol] + H+ [cytosol] + Phosphate [cytosol] | several | - | sxzA and sxzY and sxzZ | -
Ferroxamine transport via ABC system | ATP [cytosol] + Ferroxamine C25H46FeN6O8 [extracellular space] + H2O [cytosol] -> ADP [cytosol] + Ferroxamine C25H46FeN6O8 [cytosol] + H+ [cytosol] + Phosphate [cytosol] | several | - | fhuB and fhuC and fhuG and frxB | -
GMP transport inout via proton symport | GMP [extracellular space] + H+ [extracellular space] <-> GMP [cytosol] + H+ [cytosol] | several | - | - | -
Formate transport in via proton symport | Formate [extracellular space] + H+ [extracellular space] <-> Formate [cytosol] + H+ [cytosol] | several | - | yrhG | -
Dipeptide transport via ABC system  ala asp | Ala L asp L [extracellular space] + ATP [cytosol] + H2O [cytosol] -> ADP [cytosol] + Ala L asp L [cytosol] + H+ [cytosol] + Phosphate [cytosol] | several | - | dppB and dppC and dppD and dppE | -
Glycine betaine transport via proton symport, reversible | Glycine betaine [extracellular space] + H+ [extracellular space] <-> Glycine betaine [cytosol] + H+ [cytosol] | several | - | opuD | -
Fumarate reversible transport via symport | Fumarate [extracellular space] + H+ [extracellular space] <-> Fumarate [cytosol] + H+ [cytosol] | several | - | maeS or dctP | -
D-glucuronate transport via proton symport, reversible | D-Glucuronate [extracellular space] + H+ [extracellular space] -> D-Glucuronate [cytosol] + H+ [cytosol] | several | - | exuT | -
Galactarate transport in via proton symport | D Galactarate [extracellular space] + H+ [extracellular space] -> D Galactarate [cytosol] + H+ [cytosol] | several | - | gudP | -
L-glutamine transport via ABC system | ATP [cytosol] + L-Glutamine [extracellular space] + H2O [cytosol] -> ADP [cytosol] + L-Glutamine [cytosol] + H+ [cytosol] + Phosphate [cytosol] | several | 3.6.3.21 | (tcyC and tcyB and tcyA) or (glnH and glnM and glnP and glnQ) | -
D-galacturonate transport via proton symport, reversible | D-Galacturonate [extracellular space] + H+ [extracellular space] -> D-Galacturonate [cytosol] + H+ [cytosol] | several | - | exuT | -
Na+/glutamate symport | L-Glutamate [extracellular space] + Sodium [extracellular space] -> L-Glutamate [cytosol] + Sodium [cytosol] | several | - | tcyP or gltT | -
L glutamate transport via proton symport  reversible | L-Glutamate [extracellular space] + H+ [extracellular space] -> L-Glutamate [cytosol] + H+ [cytosol] | several | - | gltT or gltP | -
Glycerol 3 phosphate transport in via proton symport | Glycerol 3-phosphate [extracellular space] + H+ [extracellular space] -> Glycerol 3-phosphate [cytosol] + H+ [cytosol] | several | - | glpT | -
D gluconate transport via proton symport | D Gluconate [extracellular space] + H+ [extracellular space] -> D Gluconate [cytosol] + H+ [cytosol] | several | - | gntP or yojA | -
Hydroquinone transport inout via proton symport | H+ [extracellular space] + Hydroquinone [extracellular space] <-> H+ [cytosol] + Hydroquinone [cytosol] | several | - | - | -
Hexanesulfonate transport via ABC system | ATP [cytosol] + H2O [cytosol] + Hexanesulfonate [extracellular space] -> ADP [cytosol] + H+ [cytosol] + Hexanesulfonate [cytosol] + Phosphate [cytosol] | several | - | ssuA and ssuB and ssuC | -
Mercury transport | Mercury charged 2 Hg [extracellular space] <-> Mercury charged 2 Hg [cytosol] | several | - | copZ | -
L histidine reversible transport via proton symport | H+ [extracellular space] + L-Histidine [extracellular space] -> H+ [cytosol] + L-Histidine [cytosol] | several | - | hutM or ybgF | -
L isoleucine reversible transport via proton symport | H+ [extracellular space] + L-Isoleucine [extracellular space] -> H+ [cytosol] + L-Isoleucine [cytosol] | several | - | brnQ or (azlC and azlD) or braB | -
Inositol transport in via proton symport | H+ [extracellular space] + Myo-Inositol [extracellular space] -> H+ [cytosol] + Myo-Inositol [cytosol] | several | - | iolT or iolF | -
Lanthionine transport via ABC system | ATP [cytosol] + H2O [cytosol] + Lanthionine [extracellular space] -> ADP [cytosol] + H+ [cytosol] + Lanthionine [cytosol] + Phosphate [cytosol] | several | - | - | -
Lipoic acid transport via ABC system | ATP [cytosol] + H2O [cytosol] + Lipoate [extracellular space] -> ADP [cytosol] + H+ [cytosol] + Lipoate [cytosol] + Phosphate [cytosol] | several | - | - | -
Maltotriose transport via ABC system | ATP [cytosol] + H2O [cytosol] + Maltotriose [extracellular space] -> ADP [cytosol] + H+ [cytosol] + Maltotriose [cytosol] + Phosphate [cytosol] | several | 3.6.3 | - | -
D malate transport in via proton symport | H+ [extracellular space] + D-Malate [extracellular space] -> H+ [cytosol] + D-Malate [cytosol] | several | - | - | -
MAN1P transport inout via proton symport | H+ [extracellular space] + D-Mannose 1-phosphate [extracellular space] <-> H+ [cytosol] + D-Mannose 1-phosphate [cytosol] | several | - | - | -
MAN6P transport inout via proton symport | H+ [extracellular space] + D-Mannose 6-phosphate [extracellular space] <-> H+ [cytosol] + D-Mannose 6-phosphate [cytosol] | several | - | - | -
L malate reversible transport via proton symport | H+ [extracellular space] + L-Malate [extracellular space] -> H+ [cytosol] + L-Malate [cytosol] | several | - | dctP or cimH or maeS | -
Ethanolamine transport inout via proton symport | Ethanolamine [extracellular space] + H+ [extracellular space] <-> Ethanolamine [cytosol] + H+ [cytosol] | several | - | yxeR | -
Cysteate transport via ABC system | L-Cysteate [extracellular space] + ATP [cytosol] + H2O [cytosol] -> L-Cysteate [cytosol] + ADP [cytosol] + H+ [cytosol] + Phosphate [cytosol] | several | - | ssuA and ssuB and ssuC | -
MOPS transport via ABC system | ATP [cytosol] + H2O [cytosol] + MOPS [extracellular space] -> ADP [cytosol] + H+ [cytosol] + MOPS [cytosol] + Phosphate [cytosol] | several | - | ssuA and ssuB and ssuC | -
L leucine reversible transport via proton symport | H+ [extracellular space] + L-Leucine [extracellular space] <-> H+ [cytosol] + L-Leucine [cytosol] | several | - | (azlC and azlD) or braB or brnQ | -
L methionine S oxide transport via ABC system | ATP [cytosol] + H2O [cytosol] + L Methionine S oxide [extracellular space] -> ADP [cytosol] + H+ [cytosol] + L Methionine S oxide [cytosol] + Phosphate [cytosol] | several | - | (metQ and metP and metN) or (tcyJ and tcyK and tcyL and tcyM and tcyN) | -
D-methionine transport via ABC system | ATP [cytosol] + H2O [cytosol] + D-Methionine [extracellular space] -> ADP [cytosol] + H+ [cytosol] + D-Methionine [cytosol] + Phosphate [cytosol] | several | - | (tcyJ and tcyK and tcyL and tcyM and tcyN) or (metQ and metP and metN) | -
Lactose transport via ABC system (import) | ATP [cytosol] + H2O [cytosol] + Lactose [extracellular space] -> ADP [cytosol] + H+ [cytosol] + Lactose [cytosol] + Phosphate [cytosol] | several | - | yesO and rhgP and rhgQ | -
Palatinose transport in via proton symport | H+ [extracellular space] + Palatinose [extracellular space] -> H+ [cytosol] + Palatinose [cytosol] | several | - | - | -
Phosphoenolpyruvate transport in via proton symport | H+ [extracellular space] + Phosphoenolpyruvate [extracellular space] <-> H+ [cytosol] + Phosphoenolpyruvate [cytosol] | several | - | - | -
N-Acetyl-D-glucosamine transport via PEP:Pyr PTS | N-Acetyl-D-glucosamine [extracellular space] + Phosphoenolpyruvate [cytosol] -> N-Acetyl-D-glucosamine 6-phosphate [cytosol] + Pyruvate [cytosol] | several | - | nagP and ptsH and ptsI | -
Arbutin transport via PEPPyr PTS | Arbutin [extracellular space] + Phosphoenolpyruvate [cytosol] -> Arbutin 6-phosphate [cytosol] + Pyruvate [cytosol] | several | - | bglP and ptsH and ptsI | -
Galactitol transport via PEP:Pyr PTS | Galactitol [extracellular space] + Phosphoenolpyruvate [cytosol] -> Galactitol 1-phosphate [cytosol] + Pyruvate [cytosol] | several | - | - | -
D-glucosamine transport via PEP:Pyr PTS | D-Glucosamine [extracellular space] + Phosphoenolpyruvate [cytosol] -> D-Glucosamine 6-phosphate [cytosol] + Pyruvate [cytosol] | several | - | gamP and ptsH and ptsI | -
Maltose transport via PEP:Pyr PTS | Maltose [extracellular space] + Phosphoenolpyruvate [cytosol] -> Maltose 6'-phosphate [cytosol] + Pyruvate [cytosol] | several | - | malP and ptsH and ptsI | -
Salicin transport via PEP:Pyr PTS | Phosphoenolpyruvate [cytosol] + Salicin [extracellular space] -> Pyruvate [cytosol] + Salicin 6-phosphate [cytosol] | several | - | bglP and ptsH and ptsI | -
D-fructose transport via PEP:Pyr PTS | D-Fructose [extracellular space] + Phosphoenolpyruvate [cytosol] -> D-Fructose 1-phosphate [cytosol] + Pyruvate [cytosol] | several | - | (levD and levE and levF and levG and ptsH and ptsI) or (fruA and ptsH and ptsI) | -
D-glucose transport via PEP:Pyr PTS | D-Glucose [extracellular space] + Phosphoenolpyruvate [cytosol] -> D-Glucose 6-phosphate [cytosol] + Pyruvate [cytosol] | several | - | ptsG and ptsH and ptsI | -
D-mannose transport via PEP:Pyr PTS | D-Mannose [extracellular space] + Phosphoenolpyruvate [cytosol] -> D-Mannose 6-phosphate [cytosol] + Pyruvate [cytosol] | several | - | manP and ptsH and ptsI | -
Mannitol transport via PEP:Pyr PTS | D-Mannitol [extracellular space] + Phosphoenolpyruvate [cytosol] -> D-Mannitol 1-phosphate [cytosol] + Pyruvate [cytosol] | several | - | mtlA and ptsH and ptsI | -
Sucrose transport via PEP:Pyr PTS | Phosphoenolpyruvate [cytosol] + Sucrose [extracellular space] -> Pyruvate [cytosol] + Sucrose 6-phosphate [cytosol] | several | - | (ptsH and ptsI and sacP) or (ptsH and ptsI and murP) | -
Trehalose transport via PEP:Pyr PTS | Phosphoenolpyruvate [cytosol] + Trehalose [extracellular space] -> Pyruvate [cytosol] + Alpha,alpha'-Trehalose 6-phosphate [cytosol] | several | 2.7.1.69 | ptsH and ptsI and treP | -
L lysine transport out via proton antiport reversible | H+ [extracellular space] + L-Lysine [cytosol] <-> H+ [cytosol] + L-Lysine [extracellular space] | several | - | yisU | -
Manganese transport via ABC system | ATP [cytosol] + H2O [cytosol] + Manganese [extracellular space] -> ADP [cytosol] + H+ [cytosol] + Manganese [cytosol] + Phosphate [cytosol] | several | 3.6.3.35 | mntA and mntB and mntC and mntD | -
Manganese transport in via proton symport | H+ [extracellular space] + Manganese [extracellular space] -> H+ [cytosol] + Manganese [cytosol] | several | - | mntH | -
Molybdate transport via ABC system | ATP [cytosol] + H2O [cytosol] + Molybdate [extracellular space] -> ADP [cytosol] + H+ [cytosol] + Molybdate [cytosol] + Phosphate [cytosol] | several | 3.6.3.29 | yvgK and modA and modB | -
Maltose transport via ABC system | ATP [cytosol] + H2O [cytosol] + Maltose [extracellular space] -> ADP [cytosol] + H+ [cytosol] + Maltose [cytosol] + Phosphate [cytosol] | several | 3.6.3.19 | (mdxE and mdxF and mdxG) or (ganS and ganP and ganQ) or (msmG and msmF and msmE) | -
Malate HNa lactate antiporter | 2 H+ [extracellular space] + L-Lactate [cytosol] + L-Malate [extracellular space] + Sodium [cytosol] -> 2 H+ [cytosol] + L-Lactate [extracellular space] + L-Malate [cytosol] + Sodium [extracellular space] | several | - | mleN | -
Namalate symporter | L-Malate [extracellular space] + Sodium [extracellular space] -> L-Malate [cytosol] + Sodium [cytosol] | several | - | maeN | -
Ornithine transport in via proton symport | H+ [extracellular space] + L Ornithine [extracellular space] -> H+ [cytosol] + L Ornithine [cytosol] | several | - | lysP | -
Propionate transport inout via proton symport | H+ [extracellular space] + Propionate (n-C3:0) [extracellular space] <-> H+ [cytosol] + Propionate (n-C3:0) [cytosol] | several | - | - | -
Diphosphate transport in via ABC system | ATP [cytosol] + H2O [cytosol] + Diphosphate [extracellular space] -> ADP [cytosol] + H+ [cytosol] + Phosphate [cytosol] + Diphosphate [cytosol] | several | - | - | -
D O Phosphoserine transport inout via proton symport | H+ [extracellular space] + D-O-Phosphoserine [extracellular space] <-> H+ [cytosol] + D-O-Phosphoserine [cytosol] | several | - | - | -
O Phospho L serine transport in via proton symport | H+ [extracellular space] + O-Phospho-L-serine [extracellular space] <-> H+ [cytosol] + O-Phospho-L-serine [cytosol] | several | - | - | -
Raffinose transport in via proton symport | H+ [extracellular space] + Raffinose [extracellular space] -> H+ [cytosol] + Raffinose [cytosol] | several | - | - | -
Riboflavin transport in via proton symport | H+ [extracellular space] + Riboflavin [extracellular space] <-> H+ [cytosol] + Riboflavin [cytosol] | several | - | - | -
D-serine transport via proton symport | H+ [extracellular space] + D-Serine [extracellular space] <-> H+ [cytosol] + D-Serine [cytosol] | several | - | - | -
L serine reversible transport via proton symport | H+ [extracellular space] + L-Serine [extracellular space] -> H+ [cytosol] + L-Serine [cytosol] | several | - | - | -
Phosphate transport via ABC system | ATP [cytosol] + H2O [cytosol] + Phosphate [extracellular space] -> ADP [cytosol] + H+ [cytosol] + 2 Phosphate [cytosol] | several | 3.6.3.27 | pstA and pstBA and pstBB and pstC and pstS | -
Sulfate transport in via proton symport | H+ [extracellular space] + Sulfate [extracellular space] -> H+ [cytosol] + Sulfate [cytosol] | several | - | ybaR or cysP or yvdB | -
Phosphate transport in/out via three Na+ symporter | 3 Sodium [extracellular space] + Phosphate [extracellular space] -> 3 Sodium [cytosol] + Phosphate [cytosol] | several | - | yqeW | -
Nitrate transport in via proton symport | H+ [extracellular space] + Nitrate [extracellular space] -> H+ [cytosol] + Nitrate [cytosol] | several | - | nasA | -
Urate permease | H+ [extracellular space] + Urate [extracellular space] -> H+ [cytosol] + Urate [cytosol] | several | - | pucK or pucJ | -
Puromycin efflux  via ABC system | ATP [cytosol] + H2O [cytosol] + Puromycin [cytosol] -> ADP [cytosol] + H+ [cytosol] + Phosphate [cytosol] + Puromycin [extracellular space] | several | - | mdr | -
Thioglycolate transport via ABC system | ATP [cytosol] + H2O [cytosol] + Thioglycolate [extracellular space] -> ADP [cytosol] + H+ [cytosol] + Phosphate [cytosol] + Thioglycolate [cytosol] | several | - | - | -
Thymine transport inout via proton symport | H+ [extracellular space] + Thymine [extracellular space] <-> H+ [cytosol] + Thymine [cytosol] | several | - | - | -
L threonine reversible transport via proton symport | H+ [extracellular space] + L-Threonine [extracellular space] -> H+ [cytosol] + L-Threonine [cytosol] | several | - | - | -
TMP transport inout via proton symport | H+ [extracellular space] + Trimetaphosphate [extracellular space] <-> H+ [cytosol] + Trimetaphosphate [cytosol] | several | - | - | -
L tyrosine reversible transport via proton symport | H+ [extracellular space] + L-Tyrosine [extracellular space] <-> H+ [cytosol] + L-Tyrosine [cytosol] | several | - | - | -
UMP transport in via proton symport | H+ [extracellular space] + UMP [extracellular space] <-> H+ [cytosol] + UMP [cytosol] | several | - | - | -
Sulfoacetate transport via ABC system | ATP [cytosol] + H2O [cytosol] + Sulfoacetate [extracellular space] -> ADP [cytosol] + H+ [cytosol] + Phosphate [cytosol] + Sulfoacetate [cytosol] | several | - | ssuA and ssuB and ssuC | -
Taurine transport via ABC system | ATP [cytosol] + H2O [cytosol] + Taurine C2H7NO3S [extracellular space] -> ADP [cytosol] + H+ [cytosol] + Phosphate [cytosol] + Taurine C2H7NO3S [cytosol] | several | 3.6.3.36 | ssuA and ssuB and ssuC | -
Thymidine transport in via proton symport | H+ [extracellular space] + Thymidine [extracellular space] -> H+ [cytosol] + Thymidine [cytosol] | several | - | nupG or nupC or yutK | -
L tryptophan reversible transport via proton symport | H+ [extracellular space] + L-Tryptophan [extracellular space] -> H+ [cytosol] + L-Tryptophan [cytosol] | several | - | trpP | -
Cytidine transport in via proton symport | Cytidine [extracellular space] + H+ [extracellular space] -> Cytidine [cytosol] + H+ [cytosol] | several | - | nupG or nupC or yutK | -
Glycine betaine transport via ABC system | ATP [cytosol] + Glycine betaine [extracellular space] + H2O [cytosol] -> ADP [cytosol] + Glycine betaine [cytosol] + H+ [cytosol] + Phosphate [cytosol] | several | - | (opuAA and opuAB and opuAC) or (opuCA and opuCB and opuCC and opuCD) | -
Beta Alanine transport in via proton symport | Beta-Alanine [extracellular space] + H+ [extracellular space] -> Beta-Alanine [cytosol] + H+ [cytosol] | several | - | gabP | -
D-xylose transport in via proton symport | H+ [extracellular space] + D-Xylose [extracellular space] -> H+ [cytosol] + D-Xylose [cytosol] | several | - | araE | -
L valine reversible transport via proton symport | H+ [extracellular space] + L-Valine [extracellular space] -> H+ [cytosol] + L-Valine [cytosol] | several | - | brnQ or (azlC and azlD) or braB | -
Uracil transport in via proton symport | H+ [extracellular space] + Uracil [extracellular space] <-> H+ [cytosol] + Uracil [cytosol] | several | - | pyrP or pucI | -
Xanthine transport in via proton symport | H+ [extracellular space] + Xanthine [extracellular space] <-> H+ [cytosol] + Xanthine [cytosol] | several | - | pbuX | -
Dipeptide transport via ABC system  met ala | ATP [cytosol] + H2O [cytosol] + Met L ala L [extracellular space] -> ADP [cytosol] + H+ [cytosol] + Met L ala L [cytosol] + Phosphate [cytosol] | several | - | dppB and dppC and dppD and dppE | -
Dipeptide transport via ABC system  gly asp | ATP [cytosol] + Gly asp L [extracellular space] + H2O [cytosol] -> ADP [cytosol] + Gly asp L [cytosol] + H+ [cytosol] + Phosphate [cytosol] | several | - | dppB and dppC and dppD and dppE | -
Dipeptide transport via ABC system  gly pro L | ATP [cytosol] + Gly pro L [extracellular space] + H2O [cytosol] -> ADP [cytosol] + Gly pro L [cytosol] + H+ [cytosol] + Phosphate [cytosol] | several | - | dppB and dppC and dppD and dppE | -
Dipeptide transport via ABC system  cgly | ATP [cytosol] + Cys Gly [extracellular space] + H2O [cytosol] -> ADP [cytosol] + Cys Gly [cytosol] + H+ [cytosol] + Phosphate [cytosol] | several | - | dppB and dppC and dppD and dppE | -
Dipeptide transport via ABC system  ala gln | Ala Gln [extracellular space] + ATP [cytosol] + H2O [cytosol] -> ADP [cytosol] + Ala Gln [cytosol] + H+ [cytosol] + Phosphate [cytosol] | several | - | dppB and dppC and dppD and dppE | -
Dipeptide transport via ABC system  ala glu | Ala L glu L [extracellular space] + ATP [cytosol] + H2O [cytosol] -> ADP [cytosol] + Ala L glu L [cytosol] + H+ [cytosol] + Phosphate [cytosol] | several | - | dppB and dppC and dppD and dppE | -
Dipeptide transport via ABC system  ala gly | L alanylglycine [extracellular space] + ATP [cytosol] + H2O [cytosol] -> L alanylglycine [cytosol] + ADP [cytosol] + H+ [cytosol] + Phosphate [cytosol] | several | - | dppB and dppC and dppD and dppE | -
Dipeptide transport via ABC system  ala his | Ala His [extracellular space] + ATP [cytosol] + H2O [cytosol] -> ADP [cytosol] + Ala His [cytosol] + H+ [cytosol] + Phosphate [cytosol] | several | - | dppB and dppC and dppD and dppE | -
Dipeptide transport via ABC system  ala leu | Ala Leu [extracellular space] + ATP [cytosol] + H2O [cytosol] -> ADP [cytosol] + Ala Leu [cytosol] + H+ [cytosol] + Phosphate [cytosol] | several | - | dppB and dppC and dppD and dppE | -
Dipeptide transport via ABC system  ala thr | Ala L Thr L [extracellular space] + ATP [cytosol] + H2O [cytosol] -> ADP [cytosol] + Ala L Thr L [cytosol] + H+ [cytosol] + Phosphate [cytosol] | several | - | dppB and dppC and dppD and dppE | -
Dipeptide transport via ABC system  gly asn | ATP [cytosol] + Gly asn L [extracellular space] + H2O [cytosol] -> ADP [cytosol] + Gly asn L [cytosol] + H+ [cytosol] + Phosphate [cytosol] | several | - | dppB and dppC and dppD and dppE | -
Dipeptide transport via ABC system  gly gln | ATP [cytosol] + Gly Gln [extracellular space] + H2O [cytosol] -> ADP [cytosol] + Gly Gln [cytosol] + H+ [cytosol] + Phosphate [cytosol] | several | - | dppB and dppC and dppD and dppE | -
Cytosine transport in via proton symport | Cytosine [extracellular space] + H+ [extracellular space] -> Cytosine [cytosol] + H+ [cytosol] | several | - | yxlA | -
Inosine transport in via proton symport | H+ [extracellular space] + Inosine [extracellular space] <-> H+ [cytosol] + Inosine [cytosol] | several | - | yxlA | -
Methanesulfonate transport via ABC system | ATP [cytosol] + H2O [cytosol] + Methanesulfonate [extracellular space] -> ADP [cytosol] + H+ [cytosol] + Methanesulfonate [cytosol] + Phosphate [cytosol] | several | - | ssuA and ssuB and ssuC | -
Isethionate transport via ABC system | ATP [cytosol] + H2O [cytosol] + Isethionate [extracellular space] -> ADP [cytosol] + H+ [cytosol] + Isethionate [cytosol] + Phosphate [cytosol] | several | - | ssuA and ssuB and ssuC | -
Crotonobetaine transport in via ABC system | ATP [cytosol] + Crotonobetaine [extracellular space] + H2O [cytosol] -> ADP [cytosol] + Crotonobetaine [cytosol] + H+ [cytosol] + Phosphate [cytosol] | several | - | opuCA and opuCB and opuCC and opuCD | -
Choline transport via ABC system | ATP [cytosol] + Choline [extracellular space] + H2O [cytosol] -> ADP [cytosol] + Choline [cytosol] + H+ [cytosol] + Phosphate [cytosol] | several | - | (opuBA and opuBB and opuBC and opuBD) or (opuCA and opuCB and opuCC and opuCD) | -
Choline sulfate transport in via ABC system | ATP [cytosol] + Choline sulfate [extracellular space] + H2O [cytosol] -> ADP [cytosol] + Choline sulfate [cytosol] + H+ [cytosol] + Phosphate [cytosol] | several | - | opuCA and opuCB and opuCC and opuCD | -
Ecotine transport in via ABC system | ATP [cytosol] + Ectoine [extracellular space] + H2O [cytosol] -> ADP [cytosol] + Ectoine [cytosol] + H+ [cytosol] + Phosphate [cytosol] | several | - | opuCA and opuCB and opuCC and opuCD | -
Proline betaine transport in via ABC system | ATP [cytosol] + H2O [cytosol] + Proline betaine [extracellular space] -> ADP [cytosol] + H+ [cytosol] + Phosphate [cytosol] + Proline betaine [cytosol] | several | 3.6.3.32 | (opuAA and opuAB and opuAC) or (opuCA and opuCB and opuCC and opuCD) | -
Dipeptide transport via ABC system  gly glu | ATP [cytosol] + Gly glu L [extracellular space] + H2O [cytosol] -> ADP [cytosol] + Gly glu L [cytosol] + H+ [cytosol] + Phosphate [cytosol] | several | - | dppB and dppC and dppD and dppE | -
Dipeptide transport via ABC system  gly met | ATP [cytosol] + Gly Met [extracellular space] + H2O [cytosol] -> ADP [cytosol] + Gly Met [cytosol] + H+ [cytosol] + Phosphate [cytosol] | several | - | dppB and dppC and dppD and dppE | -
Ferrichrome transport via ABC system | ATP [cytosol] + Ferrichrome C24H38FeN9O11 [extracellular space] + H2O [cytosol] -> ADP [cytosol] + Ferrichrome C24H38FeN9O11 [cytosol] + H+ [cytosol] + Phosphate [cytosol] | several | - | (fecC and fecD and fecE and fecF) or (fhuB and fhuC and fhuD and fhuG) or (pbtN and pbtO and pbtP and pbtQ) | -
L methionine R oxide transport via ABC system | ATP [cytosol] + H2O [cytosol] + L methionine R oxide [extracellular space] -> ADP [cytosol] + H+ [cytosol] + L methionine R oxide [cytosol] + Phosphate [cytosol] | several | - | (metQ and metP and metN) or (tcyJ and tcyK and tcyL and tcyM and tcyN) | -
Acetoin transport via ABC system | R Acetoin [extracellular space] + ATP [cytosol] + H2O [cytosol] -> R Acetoin [cytosol] + ADP [cytosol] + H+ [cytosol] + Phosphate [cytosol] | several | - | ytrB and ytrC and ytrD and ytrE and ytrF | -
Acetoin efflux  via ABC system | R Acetoin [cytosol] + ATP [cytosol] + H2O [cytosol] -> R Acetoin [extracellular space] + ADP [cytosol] + H+ [cytosol] + Phosphate [cytosol] | several | - | ytrB and ytrC and ytrD and ytrE and ytrF | -
Calcium efflux  via ABC system | ATP [cytosol] + Calcium [cytosol] + H2O [cytosol] -> ADP [cytosol] + Calcium [extracellular space] + H+ [cytosol] + Phosphate [cytosol] | several | 3.6.3.8 | tcaB | -
Calcium transport inout via proton antiporter | Calcium [cytosol] + H+ [extracellular space] <-> Calcium [extracellular space] + H+ [cytosol] | several | - | chaA | -
Citrate transport in via Ca complex | Calcium [extracellular space] + Citrate [extracellular space] + H+ [extracellular space] -> Calcium [cytosol] + Citrate [cytosol] + H+ [cytosol] | several | - | citM or citH | -
Citrate transport in via Mg complex | Citrate [extracellular space] + H+ [extracellular space] + Magnesium [extracellular space] -> Citrate [cytosol] + H+ [cytosol] + Magnesium [cytosol] | several | - | citM | -
Magnesium transport in/out via permease (no H+) | Magnesium [cytosol] <-> Magnesium [extracellular space] | several | - | mgtE or yfjQ or yqxL | -
Isocitrate transport in via Mg complex | H+ [extracellular space] + Isocitrate [extracellular space] + Magnesium [extracellular space] -> H+ [cytosol] + Isocitrate [cytosol] + Magnesium [cytosol] | several | - | citM | -
L methionine transport out via proton antiport | H+ [extracellular space] + L-Methionine [cytosol] -> H+ [cytosol] + L-Methionine [extracellular space] | several | - | - | -
L-methionine transport via ABC system | ATP [cytosol] + H2O [cytosol] + L-Methionine [extracellular space] -> ADP [cytosol] + H+ [cytosol] + L-Methionine [cytosol] + Phosphate [cytosol] | several | - | (metQ and metP and metN) or (tcyJ and tcyK and tcyL and tcyM and tcyN) | -
Nitrite transport in via proton symport, reversible | H+ [extracellular space] + Nitrite [extracellular space] -> H+ [cytosol] + Nitrite [cytosol] | several | - | nirC | -
Nitrite transport out via proton antiport | H+ [extracellular space] + Nitrite [cytosol] -> H+ [cytosol] + Nitrite [extracellular space] | several | - | narK or nirC | -
D-ribose transport via ABC system | ATP [cytosol] + H2O [cytosol] + D-Ribose [extracellular space] -> ADP [cytosol] + H+ [cytosol] + Phosphate [cytosol] + D-Ribose [cytosol] | several | 3.6.3.17 | rbsA and rbsB and rbsC and rbsD | -
D ribose transport out via ABC system | ATP [cytosol] + H2O [cytosol] + D-Ribose [cytosol] -> ADP [cytosol] + H+ [cytosol] + Phosphate [cytosol] + D-Ribose [extracellular space] | several | - | rbsA and rbsB and rbsC and rbsD | -
Zinc transport out via antiport | H+ [extracellular space] + Potassium [extracellular space] + Zinc [cytosol] -> H+ [cytosol] + Potassium [cytosol] + Zinc [extracellular space] | several | - | czcD | -
Zinc transport via ABC system | ATP [cytosol] + H2O [cytosol] + Zinc [extracellular space] -> ADP [cytosol] + H+ [cytosol] + Phosphate [cytosol] + Zinc [cytosol] | several | 3.6.3.5 | znuA and znuC and znuB | -
Citrate transport in via Zn complex | Citrate [extracellular space] + H+ [extracellular space] + Zinc [extracellular space] -> Citrate [cytosol] + H+ [cytosol] + Zinc [cytosol] | several | - | citM | -

Subsystem: Transport